Path2Models BMID000000141849: Lysine degradation
Organism: Staphylothermus marinus (strain ATCC 43588 / DSM 3639 / F1)
1 reaction and 1 gene.
The model assigns no subsystems; reactions are grouped by the KEGG pathway of their KEGG reaction, so a group may be only a fragment of its pathway. Arrows are two-way because the pipeline did not curate directions.

1. L-2-aminoadipate:2-oxoglutarate aminotransferase, EC 2.6.1.39
   2-oxoglutarate + L-2-aminoadipate <=> 2-oxoadipate(2-) + L-glutamate  (intracellular)
   Genes: SMAR_RS06965 [Smar_1339]